Pentose and glucuronate interconversions in Oxalobacter formigenes 1 (metagenomic species pangenome msp_1019)
Subsystem of Gut microbiome atlas model msp_1019, a genome-scale metabolic model of Oxalobacter formigenes 1 (metagenomic species pangenome msp_1019). It holds 9 reactions.
The model file names no subsystems; reactions are grouped by the subsystem or pathway that their identifiers have in BiGG, VMH, KEGG or MetaCyc, so a group may be only a fragment of its pathway.

1. 2,5-dioxopentanoate:NADP+ 5-oxidoreductase (rxn00196), EC 1.2.1.26
   H2O + NADP + 2,5-Dioxopentanoate => NADPH + 2-Oxoglutarate + 2 H+  (cytosol)

2. UTP:alpha-D-glucose-1-phosphate uridylyltransferase (rxn00213), EC 2.7.7.9
   UTP + Glucose-1-phosphate <=> PPi + UDP-glucose  (cytosol)

3. UDPglucose:NAD+ oxidoreductase (rxn00211), EC 1.1.1.22
   H2O + 2 NAD + UDP-glucose => 2 NADH + 3 H+ + UDPglucuronate  (cytosol)

4. 2-Dehydro-3-deoxy-D-gluconate:NAD+ 5-oxidoreductase (rxn01124), EC 1.1.1.125, 1.1.1.127
   NADH + H+ + 2,5-Diketo-3-deoxy-D-gluconate => NAD + 2-keto-3-deoxygluconate  (cytosol)

5. L-Arabitol:NAD+ 1-oxidoreductase (rxn01290), EC 1.1.1.21
   NADH + H+ + L-Arabinose => NAD + L-Lyxitol  (cytosol)

6. L-Arabitol:NADP+ 1-oxidoreductase (rxn01291), EC 1.1.1.21
   NADPH + H+ + L-Arabinose => NADP + L-Lyxitol  (cytosol)

7. ATP:L-rhamnulose 1-phosphotransferase (rxn01390), EC 2.7.1.5
   ATP + L-Lyxulose <=> ADP + L-Xylulose 1-phosphate  (cytosol)

8. rxn05122, EC 3.2.1.67
   H2O + Digalacturonate => 2 D-Galacturonate  (cytosol)

9. beta-D-Glucuronoside glucuronosohydrolase (rxn06005), EC 3.2.1.31
   H2O + Glucuronide => Alcohol + Glucuronate  (cytosol)